A KEGG organism pathway
Organism: Pyrococcus sp. NA2 (Prokaryotes > Archaea > Methanobacteriota > Pyrococcus)
Derived from the reference map by orthology, which does not show that the pathway is active here.

## Reaction sequence 1 (genes listed for only part of it)
1) Propanoyl-CoA => (S)-Methylmalonyl-CoA. Reaction R01859. No gene is listed for this step.
2) (S)-Methylmalonyl-CoA <=> (R)-Methylmalonyl-CoA. (R)-Methylmalonyl-CoA <=> (S)-Methylmalonyl-CoA (R02765, EC 5.1.99.1). Catalysed by methylmalonyl-CoA/ethylmalonyl-CoA epimerase: PNA2_0788.
3) (R)-Methylmalonyl-CoA <=> Succinyl-CoA (R00833, EC 5.4.99.2). Catalysed by methylmalonyl-CoA mutase, N-terminal domain: PNA2_1880; methylmalonyl-CoA mutase, C-terminal domain: PNA2_0790.

## Further reactions
  Propanoate <=> Propanoyl-CoA. ATP + Propanoate + CoA <=> ADP + Orthophosphate + Propanoyl-CoA (R00920, EC 6.2.1.13). Catalysed by acetate---CoA ligase (ADP-forming) subunit alpha: PNA2_0103, PNA2_1406, PNA2_0394, PNA2_0879; acetate---CoA ligase (ADP-forming) subunit beta: PNA2_0393, PNA2_0342.
  Propanoyl-CoA => 2-Oxobutanoate. 2 Oxidized ferredoxin + 2-Oxobutanoate + CoA <=> 2 Reduced ferredoxin + Propanoyl-CoA + CO2 + 2 H+ (R01199, EC 1.2.7.1). Catalysed by pyruvate ferredoxin oxidoreductase alpha subunit: PNA2_1297; pyruvate ferredoxin oxidoreductase beta subunit: PNA2_1298; pyruvate ferredoxin oxidoreductase delta subunit: PNA2_1296; 2-oxoisovalerate/pyruvate ferredoxin oxidoreductase gamma subunit: PNA2_1292.
  beta-Alanine <=> 3-Oxopropanoate. beta-Alanine + 2-Oxoglutarate <=> 3-Oxopropanoate + L-Glutamate (R00908, EC 2.6.1.19). Catalysed by 4-aminobutyrate aminotransferase: PNA2_0086, PNA2_0013, PNA2_0667, PNA2_1421.

## Compounds on the reference map, across all species
Acetyl-CoA; Succinate; Thiamin diphosphate; Malonyl-CoA; Succinyl-CoA; beta-Alanine; Propanoyl-CoA; 2-Oxobutanoate; Glycerone phosphate; Propanoate; (S)-Lactate; 3-Oxopropanoate; (S)-Lactaldehyde; Propanal; Acrylic acid; Methylglyoxal; Propane-1,2-diol; (S)-Methylmalonyl-CoA; Propynoate; Lactoyl-CoA; Propenoyl-CoA; 3-Hydroxypropanoate; (R)-Methylmalonyl-CoA; Methylmalonate; 2-Methylcitrate; beta-Alanyl-CoA; Propanoyl phosphate; (Z)-But-2-ene-1,2,3-tricarboxylate; (2S,3R)-3-Hydroxybutane-1,2,3-tricarboxylate; Hydroxyacetone; 3-Hydroxypropionyl-CoA; Propane-1-ol; Propionyladenylate; 2-Hydroxybutanoic acid; 3-Oxopropionyl-CoA; (S)-Methylmalonate semialdehyde; Enzyme N6-(lipoyl)lysine; Enzyme N6-(dihydrolipoyl)lysine; 2-(alpha-Hydroxypropyl)thiamine diphosphate; Enzyme N6-(S-propyldihydrolipoyl)lysine; 2-Methyl-trans-aconitate

This pathway is Propanoate metabolism - Pyrococcus sp. NA2.
KEGG pathway pyn00640
Class: Metabolism > Carbohydrate metabolism

## Related pathways
  Glycolysis / Gluconeogenesis; Citrate cycle (TCA cycle); Glycine, serine and threonine metabolism; Cysteine and methionine metabolism; Valine, leucine and isoleucine degradation; beta-Alanine metabolism; Pyruvate metabolism; C5-Branched dibasic acid metabolism; Pantothenate and CoA biosynthesis
